akk_GCF_018847155.1 (Zhangjyfree/fast-mic-manuscript): reductive monocarboxylic acid cycle
Organism: an organism or community that the file does not name
3 reactions and 1 gene.

1. propanoyl-CoA:formate C-propanoyltransferase (rxn04794_c0), EC 2.3.1.-, 2.3.1.54
   CoA + 2-Oxobutyrate => Formate + Propionyl-CoA  (cytosol)
   Genes: NZ_CP072024_1_1720

2. Acetyl-CoA:formate C-acetyltransferase (rxn00157_c0), EC 2.3.1.54
   Pyruvate + CoA => Acetyl-CoA + Formate  (cytosol)
   Genes: NZ_CP072024_1_1720

3. pyruvate ferredoxin oxidoreductase (rxn05938_c0), EC 1.2.7.1
   H+ + CO2 + Acetyl-CoA + 2 Reducedferredoxin <=> Pyruvate + CoA + 2 Oxidizedferredoxin  (cytosol)